Nucleotide salvage pathway in Staphylococcus epidermidis NIHLM023
Subsystem of AGORA2 Staphylococcus epidermidis NIHLM023, a genome-scale metabolic model of Staphylococcus epidermidis NIHLM023, version 2.01. It holds 4 reactions and 7 genes.

- Adenine + 5-Phospho-alpha-D-ribose 1-diphosphate => AMP + Diphosphate in the cytosol. Adenine Phosphoribosyltransferase (EC 2.4.2.7, 2.4.2.8), encoded by HMPREF9983_RS06645 or EQW00_RS06090. Rhea 16612; KEGG R00190; MetaNetX MNXR95482.
- Guanine + 5-Phospho-alpha-D-ribose 1-diphosphate => GMP + Diphosphate in the cytosol. Guanine Phosphoribosyltransferase (EC 2.4.2.22, 2.4.2.7, 2.4.2.8), encoded by HMPREF9983_RS00355 or hpt. Rhea 25427; KEGG R01229; MetaNetX MNXR100409.
- Hypoxanthine + 5-Phospho-alpha-D-ribose 1-diphosphate => IMP + Diphosphate in the cytosol. Hypoxanthine Phosphoribosyltransferase (Hypoxanthine) (EC 2.4.2.8), encoded by HMPREF9983_RS00355 or hpt. Rhea 17976; KEGG R01132; MetaNetX MNXR100752.
- 5-Phospho-alpha-D-ribose 1-diphosphate + uracil => Diphosphate + UMP in the cytosol. uracil phosphoribosyltransferase (EC 2.4.2.9), encoded by (HMPREF9983_RS01895 or HMPREF9983_RS05595 or WP_002458713.1) and HMPREF9983_RS05595. KEGG R00966; MetaNetX MNXR105142.